# Tryptophan metabolism - Xanthomonas citri pv. citri UI7
KEGG pathway xcu00380
Organism: Xanthomonas citri pv. citri UI7 (Prokaryotes > Bacteria > other Gammaproteobacteria > Xanthomonas)
Projected from a reference pathway through KEGG orthologs, so not all of it need apply to this organism.
Class: Metabolism > Amino acid metabolism

Tryptophan metabolism, tryptophan => kynurenine => 2-aminomuconate (module M00038, partly present)
1) L-Tryptophan => L-Formylkynurenine. L-Tryptophan + Oxygen <=> L-Formylkynurenine (R00678, EC 1.13.11.11). Catalysed by tryptophan 2,3-dioxygenase: J159_00569.
2) L-Formylkynurenine => L-Kynurenine. Reaction R01959. No gene is listed for this step.
3) L-Kynurenine => 3-Hydroxy-L-kynurenine. L-Kynurenine + Oxygen + NADPH + H+ <=> 3-Hydroxy-L-kynurenine + NADP+ + H2O (R01960, EC 1.14.13.9). Catalysed by kynurenine 3-monooxygenase: J159_01748.
4) 3-Hydroxy-L-kynurenine => 3-Hydroxyanthranilate. 3-Hydroxy-L-kynurenine + H2O <=> 3-Hydroxyanthranilate + L-Alanine (R02668, EC 3.7.1.3). Catalysed by kynureninase: J159_01749.
5) 3-Hydroxyanthranilate => 2-Amino-3-carboxymuconate semialdehyde. 3-Hydroxyanthranilate + Oxygen <=> 2-Amino-3-carboxymuconate semialdehyde (R02665, EC 1.13.11.6). Catalysed by 3-hydroxyanthranilate 3,4-dioxygenase: J159_01751.
6) 2-Amino-3-carboxymuconate semialdehyde => 2-Aminomuconate semialdehyde. Reaction R04323. No gene is listed for this step.
7) 2-Aminomuconate semialdehyde => 2-Aminomuconate. Reaction R03889. No gene is listed for this step.

Further reactions
- 3-Hydroxyanthranilate => Cinnavalininate. 2 3-Hydroxyanthranilate + 4 Oxygen <=> Cinnavalininate + 2 Superoxide + 2 Hydrogen peroxide + 2 H+ (R02670, EC 1.11.1.21, 1.11.1.6). Catalysed by catalase: J159_01347, J159_04117, J159_04157; catalase-peroxidase: J159_01439.
- Indole-3-acetaldehyde => Indole-3-acetate. Indole-3-acetaldehyde + NAD+ + H2O <=> Indole-3-acetate + NADH + H+ (R02678, EC 1.2.1.3). Catalysed by aldehyde dehydrogenase (NAD+): J159_04369, J159_01006.
- (Indol-3-yl)acetamide => Indole-3-acetate. (Indol-3-yl)acetamide + H2O <=> Indole-3-acetate + Ammonia (R03096, EC 3.5.1.4). Catalysed by amidase: J159_01126.
- L-Formylkynurenine => Formylanthranilate. L-Formylkynurenine + H2O <=> Formylanthranilate + L-Alanine (R03936, EC 3.7.1.3). Catalysed by kynureninase: J159_01749.
- L-Kynurenine => Anthranilate. L-Kynurenine + H2O <=> Anthranilate + L-Alanine (R00987, EC 3.7.1.3). Catalysed by kynureninase: J159_01749.
- 3-Hydroxykynurenamine => 4,8-Dihydroxyquinoline. 3-Hydroxykynurenamine + Oxygen <=> 4,8-Dihydroxyquinoline + Ammonia + Hydrogen peroxide (R04907, EC 1.4.3.4). Catalysed by monoamine oxidase: J159_03585.
- 2-Oxoadipate => Glutaryl-CoA. 2-Oxoadipate + CoA + NAD+ <=> Glutaryl-CoA + CO2 + NADH + H+ (R01933, EC 1.2.1.-). Catalysed by dihydrolipoyl dehydrogenase: J159_03816, J159_01681; 2-oxoglutarate dehydrogenase E2 component (dihydrolipoamide succinyltransferase): J159_01682.
- Glutaryl-CoA => Crotonoyl-CoA. Glutaryl-CoA + Electron-transferring flavoprotein <=> Crotonoyl-CoA + Reduced electron-transferring flavoprotein + CO2 (R02488, EC 1.3.8.6). Catalysed by glutaryl-CoA dehydrogenase: J159_01615.
- Crotonoyl-CoA => (S)-3-Hydroxybutanoyl-CoA. (S)-3-Hydroxybutanoyl-CoA <=> Crotonoyl-CoA + H2O (R03026, EC 4.2.1.17). Catalysed by 3-hydroxyacyl-CoA dehydrogenase / enoyl-CoA hydratase / 3-hydroxybutyryl-CoA epimerase: J159_01458.
- (S)-3-Hydroxybutanoyl-CoA => Acetoacetyl-CoA. (S)-3-Hydroxybutanoyl-CoA + NAD+ <=> Acetoacetyl-CoA + NADH + H+ (R01975, EC 1.1.1.35). Catalysed by 3-hydroxyacyl-CoA dehydrogenase / enoyl-CoA hydratase / 3-hydroxybutyryl-CoA epimerase: J159_01458.
- Acetoacetyl-CoA => Acetyl-CoA. 2 Acetyl-CoA <=> CoA + Acetoacetyl-CoA (R00238, EC 2.3.1.9). Catalysed by acetyl-CoA C-acetyltransferase: J159_00328, J159_01489.
- 5-Hydroxykynurenamine => 4,6-Dihydroxyquinoline. 5-Hydroxykynurenamine + H2O + Oxygen <=> 4,6-Dihydroxyquinoline + Ammonia + Hydrogen peroxide + H2O (R04908, EC 1.4.3.4). Catalysed by monoamine oxidase: J159_03585.
- Serotonin => 5-Hydroxyindoleacetaldehyde. Serotonin + H2O + Oxygen <=> 5-Hydroxyindoleacetaldehyde + Ammonia + Hydrogen peroxide (R02908, EC 1.4.3.4). Catalysed by monoamine oxidase: J159_03585.
- 5-Hydroxyindoleacetaldehyde => 5-Hydroxyindoleacetate. 5-Hydroxyindoleacetaldehyde + NAD+ + H2O <=> 5-Hydroxyindoleacetate + H+ + NADH (R04903, EC 1.2.1.3). Catalysed by aldehyde dehydrogenase (NAD+): J159_04369, J159_01006.
- Tryptamine => Indole-3-acetaldehyde. Tryptamine + H2O + Oxygen <=> Indole-3-acetaldehyde + Ammonia + Hydrogen peroxide (R02173, EC 1.4.3.4). Catalysed by monoamine oxidase: J159_03585.
